One subsystem of 1356.0 (lanl/friendlyNets), a genome-scale metabolic model of Enterococcus sulfureus: 10 reactions and 9 genes.
The model file names no subsystems; reactions are grouped by the subsystem or pathway that their identifiers have in BiGG, VMH, KEGG or MetaCyc, so a group may be only a fragment of its pathway.

reaction | equation | compartment | EC | gene rule | PMID
acetyl-CoA:3-methyl-2-oxobutanoate C-acetyltransferase (thioester-hydrolysing, carboxymethyl-forming) | H2O + Acetyl-CoA + 3-Methyl-2-oxobutanoate => 2-Isopropylmalate + CoA + H+ | cytosol | 2.3.3.13, 4.1.3.12 | EOT51418.1 | -
2-Isopropylmalate hydro-lyase | 2-Isopropylmalate <=> H2O + 2-Isopropylmaleate | cytosol | 4.2.1.33 | EOT51415.1 or (EOT51415.1 and EOT51416.1) or EOT51416.1 | -
3-Isopropylmalate hydro-lyase | 3-Isopropylmalate <=> 2-Isopropylmaleate + H2O | cytosol | 4.2.1.33 | EOT51415.1 or (EOT51415.1 and EOT51416.1) or EOT51416.1 | -
(R)-2,3-Dihydroxy-3-methylpentanoate:NADP+ oxidoreductase (isomerizing) | 2,3-Dihydroxy-3-methylvalerate + NADP <=> (R)-3-Hydroxy-3-methyl-2-oxopentanoate + NADPH + H+ | cytosol | 1.1.1.86 | EOT45788.1 | -
3-Isopropylmalate:NAD+ oxidoreductase | NAD + 3-Isopropylmalate <=> 2-isopropyl-3-oxosuccinate + NADH + H+ | cytosol | 1.1.1.85 | EOT51417.1 | -
2-Oxo-4-methyl-3-carboxypentanoate decarboxylation | H+ + 2-isopropyl-3-oxosuccinate => CO2 + 4MOP | cytosol | - | - | -
(R)-2,3-Dihydroxy-3-methylpentanoate hydro-lyase | 2,3-Dihydroxy-3-methylvalerate => H2O + 3MOP | cytosol | 4.2.1.9 | EOT45785.1 | -
(2R,3S)-3-methylmalate:NAD+ oxidoreductase | NADH + CO2 + 2-Oxobutyrate <=> D-erythro-3-Methylmalate + NAD | cytosol | 1.1.1.85 | EOT51417.1 | -
(R)-2,3-Dihydroxy-3-methylbutanoate:NADP+ oxidoreductase (isomerizing) | NADP + 2,3-Dihydroxy-isovalerate <=> 2-Oxo-3-hydroxyisovalerate + NADPH + H+ | cytosol | 1.1.1.86 | EOT45788.1 | -
pyruvate:2-oxobutanoate acetaldehydetransferase (decarboxylating) | Pyruvate + H+ + 2-Oxobutyrate => 2-Aceto-2-hydroxybutanoate + CO2 | cytosol | 2.2.1.6 | EOT45787.1 or EOT46960.1 or EOT45786.1 | -

Subsystem: Valine, leucine and isoleucine biosynthesis